Pichia pastoris (Fxe/biomodels): Glutathione metabolism
Organism: Komagataella pastoris
16 reactions.

reaction | equation | compartment | EC | gene rule | PMID
r71: Isocitrate:NADP+ oxidoreductase (decarboxylating) | NADP+ + Isocitrate → H+ + CO2 + NADPH + 2-Oxoglutarate | cytoplasm | - | - | -
r95: tryparedoxin:hydroperoxide oxidoreductase | Tryparedoxin + ROOH → H2O + Tryparedoxin disulfide + ROH | cytoplasm | - | - | -
r139: 2'-deoxyribonucleoside-diphosphate:tryparedoxin-disulfide | Tryparedoxin + Ribonucleoside diphosphate → H2O + Tryparedoxin disulfide + 2'-Deoxyribonucleoside diphosphate | cytoplasm | - | - | -
r279: glutathione:NAD+ oxidoreductase | H+ + NADPH + Glutathione disulfide → NADP+ + 2 Glutathione | mitochondria | - | - | -
r417: (5-L-glutamyl)-peptide:amino-acid 5-glutamyltransferase | (5-L-Glutamyl)-peptide + Amino acid ⇌ Peptide + 5-L-Glutamyl amino acid | cytoplasm | - | - | -
r497: S-adenosylmethioninamine:cadaverine 3-aminopropyltransferase | S-Adenosylmethioninamine + Cadaverine → 5'-Methylthioadenosine + Aminopropylcadaverine | cytoplasm | - | - | -
r96: trypanothione:hydroperoxide oxidoreductase | Trypanothione + ROOH → H2O + Trypanothione disulfide + ROH | cytoplasm | - | - | -
r273: trypanathione:NADP+ oxidoreductase | H+ + NADPH + Trypanothione disulfide → NADP+ + Trypanothione | cytoplasm | - | - | -
r97: glutathione:hydrogen-peroxide oxidoreductase | H2O2 + 2 Glutathione → 2 H2O + Glutathione disulfide | cytoplasm | - | - | -
r280: glutathione:NAD+ oxidoreductase | H+ + NADPH + Glutathione disulfide → NADP+ + 2 Glutathione | cytoplasm | - | - | -
r416: glutathione gamma-glutamylaminopeptidase | H2O + Glutathione → L-Glutamate + Cys-Gly | cytoplasm | - | - | -
r1054: L-glutamate:L-cysteine gamma-ligase (ADP-forming) | ATP + L-Glutamate + L-Cysteine → ADP + Orthophosphate + gamma-L-Glutamyl-L-cysteine | cytoplasm | - | - | -
r418: (5-L-Glutamyl)-L-amino-acid 5-glutamyltransferase (cyclizing) | gamma-L-Glutamyl-L-cysteine ⇌ L-Cysteine + 5-Oxoproline | cytoplasm | - | - | -
r800: 5-oxo-L-proline amidohydrolase (ATP-hydrolysing) | ATP + 2 H2O + 5-Oxoproline → ADP + Orthophosphate + L-Glutamate | cytoplasm | - | - | -
r1055: gamma-L-glutamyl-L-cysteine:glycine ligase (ADP-forming) | ATP + Glycine + gamma-L-Glutamyl-L-cysteine → ADP + Orthophosphate + Glutathione | cytoplasm | - | - | -
r779: L-cysteinylglycine dipeptidase | H2O + Cys-Gly → Glycine + L-Cysteine | cytoplasm | - | - | -